Retinol metabolism in Pseudomonas aeruginosa DK2
Subsystem of Path2Models BMID000000142746, a genome-scale metabolic model of Pseudomonas aeruginosa DK2. It holds 2 reactions and 2 genes.
The model assigns no subsystems; reactions are grouped by the KEGG pathway of their KEGG reaction, so a group may be only a fragment of its pathway. Arrows are two-way because the pipeline did not curate directions.

1. retinol:NAD+ oxidoreductase (MNXR4592_i), EC 1.1.1.1, 1.1.1.105
   H(+) + NADH(2-) + retinal <=> all-trans-retinol + NAD(+)  (intracellular)
   Genes: PADK2_06195 or PADK2_28870

2. retinol: NADP+ oxidoreductase (MNXR4593_i), EC 1.1.1.-, 1.1.1.105, 1.1.1.300
   H(+) + retinal + NADPH <=> all-trans-retinol + NADP(+)  (intracellular)
   Genes: PADK2_06195 or PADK2_28870

Genes: PADK2_06195, PADK2_28870